Methane metabolism - Undibacterium sp. YM2
KEGG pathway uny00680
Organism: Undibacterium sp. YM2 (Prokaryotes > Bacteria > Betaproteobacteria > Undibacterium)
Genes are placed on KEGG's reference pathway by orthology. The organism may not use every step.
Only part of this genome's gene assignments is listed here.
Class: Metabolism > Energy metabolism

[Formaldehyde assimilation, xylulose monophosphate pathway (module M00344, partly present)]
Step 1: Formaldehyde => Glycerone. Reaction R01440.
Step 2: Glycerone => Glycerone phosphate. Reaction R01011.
Step 3: Glycerone phosphate <=> D-Fructose 1,6-bisphosphate. D-Fructose 1,6-bisphosphate <=> Glycerone phosphate + D-Glyceraldehyde 3-phosphate (R01068, EC 4.1.2.13). Catalysed by fructose-bisphosphate aldolase, class II: cbbA (UNDYM_3865).
Step 4: D-Fructose 1,6-bisphosphate => D-Fructose 6-phosphate. D-Fructose 1,6-bisphosphate + H2O <=> D-Fructose 6-phosphate + Orthophosphate (R00762, EC 3.1.3.11). Catalysed by fructose-1,6-bisphosphatase I: fbp (UNDYM_3330).

[Further reactions]
- Glycine => L-Serine. 5,10-Methylenetetrahydrofolate + Glycine + H2O <=> Tetrahydrofolate + L-Serine (R00945, EC 2.1.2.1). Catalysed by glycine hydroxymethyltransferase: glyA1 (UNDYM_1385).
- 2-Phospho-D-glycerate <=> Phosphoenolpyruvate. 2-Phospho-D-glycerate <=> Phosphoenolpyruvate + H2O (R00658, EC 4.2.1.11). Catalysed by enolase 1/2/3: eno (UNDYM_2159).
- Phosphoenolpyruvate => Oxaloacetate. Orthophosphate + Oxaloacetate <=> H2O + Phosphoenolpyruvate + CO2 (R00345, EC 4.1.1.31). Catalysed by phosphoenolpyruvate carboxylase: ppc (UNDYM_3317).
- Oxaloacetate => (S)-Malate. (S)-Malate + NAD+ <=> Oxaloacetate + NADH + H+ (R00342, EC 1.1.1.37). Catalysed by malate dehydrogenase: mdH (UNDYM_2802).
- Acetate <=> Acetyl phosphate. ATP + Acetate <=> ADP + Acetyl phosphate (R00315, EC 2.7.2.1). Catalysed by acetate kinase: ackA (UNDYM_3348).
- (2R)-3-Sulfolactate => 3-Sulfopyruvate. (2R)-3-Sulfolactate + NAD+ <=> 3-Sulfopyruvate + NADH + H+ (R07136, EC 1.1.1.37). Catalysed by malate dehydrogenase: mdH.
- 3-Phosphonooxypyruvate => O-Phospho-L-serine. O-Phospho-L-serine + 2-Oxoglutarate <=> 3-Phosphonooxypyruvate + L-Glutamate (R04173, EC 2.6.1.52). Catalysed by phosphoserine aminotransferase: serC (UNDYM_3581).
- L-Serine => 5,10-Methylenetetrahydromethanopterin. L-Serine + 5,6,7,8-Tetrahydromethanopterin <=> 5,10-Methylenetetrahydromethanopterin + Glycine + H2O (R09099, EC 2.1.2.1). Catalysed by glycine hydroxymethyltransferase: glyA1.
- 2-Phospho-D-glycerate <=> 3-Phospho-D-glycerate (R01518, EC 5.4.2.11). Catalysed by 2,3-bisphosphoglycerate-dependent phosphoglycerate mutase: gpmA (UNDYM_5196).
- Formate => CO2. Formate + NAD+ <=> H+ + CO2 + NADH (R00519, EC 1.17.1.9). Catalysed by formate dehydrogenase major subunit: fdsA (UNDYM_3763).
- Pyruvate => Phosphoenolpyruvate. ATP + Pyruvate + H2O <=> AMP + Phosphoenolpyruvate + Orthophosphate (R00199, EC 2.7.9.2). Catalysed by pyruvate, water dikinase: ppsA (UNDYM_2517).
- S-(Hydroxymethyl)glutathione => S-Formylglutathione. S-(Hydroxymethyl)glutathione + NAD+ <=> S-Formylglutathione + NADH + H+ (R06983, EC 1.1.1.284). Catalysed by S-(hydroxymethyl)glutathione dehydrogenase / alcohol dehydrogenase: adhI (UNDYM_0351).
- S-Formylglutathione => Formate. S-Formylglutathione + H2O <=> Formate + Glutathione (R00527, EC 3.1.2.12). Catalysed by S-formylglutathione hydrolase: fghA (UNDYM_0350).
